One subsystem of AGORA2 Bacillus cereus BDRD ST24, a genome-scale metabolic model of Bacillus cereus BDRD ST24, version 2.01: 37 reactions and 73 genes.

- 2-Hydroxy-3-keto-5-methylthiopentenyl-1-phosphate → 2,3-diketo-5-methylthio-1-phosphopentane in the cytosol. 2-Hydroxy-3-keto-5-methylthiopentenyl-1-phosphate isomerase (EC 5.3.2.5), encoded by BCERE0012_RS19285 or WP_000014191.1. MetaNetX MNXR20759.
- 2,3-diketo-5-methylthio-1-phosphopentane + H2O → 1,2-Dihydroxy-5-(Methylthio)Pent-1-En-3-One + H+ + phosphate in the cytosol. Acireductone Synthase (Homo Sapiens), encoded by BCERE0012_RS19290 or WP_000027461.1. MetaNetX MNXR71471.
- 1,2-Dihydroxy-5-(Methylthio)Pent-1-En-3-One + O2 → 2-keto-4-methylthiobutyrate + Formate + H+ in the cytosol. Acireductone Dixoygenase 1 (Homo Sapiens), encoded by BCERE0012_RS19300. MetaNetX MNXR81721.
- 2-keto-4-methylthiobutyrate + L-glutamate → 2-Oxoglutarate + L-methionine in the cytosol. 2-keto-4-methylthiobutyrate transamination (EC 2.6.1.5, 2.6.1.57), encoded by BCERE0012_RS19280. KEGG R07396; MetaNetX MNXR95923.
- ATP + H2O + L-methionine → S-Adenosyl-L-methionine + phosphate + Diphosphate in the cytosol. Methionine Adenosyltransferase (EC 2.5.1.6), encoded by BCERE0012_RS23560. Rhea 21083; KEGG R00177; MetaNetX MNXR101407.
- 5 Methyltetrahydropteroyltri L glutamate + S-Adenosyl-L-homocysteine + H+ ⇌ S-Adenosyl-L-methionine + Tetrahydropteroyltri L glutamate in the cytosol. Methyltransferase (EC 2.1.1.-), encoded by WP_001007608.1 or BCERE0012_RS19105. MetaNetX MNXR29256.
- S-Adenosyl-L-methionine + DNA cytosine → S-Adenosyl-L-homocysteine + DNA 5-methylcytosine + H+ in the cytosol. S-Adenosyl-L-methionine DNA cytosine-5--methyltransferase, encoded by BCERE0012_RS20880. MetaNetX MNXR59724.
- S-Adenosyl-L-homocysteine + H2O ⇌ Adenosine + L-homocysteine in the cytosol. Adenosylhomocysteinase (EC 3.3.1.1), encoded by WP_000798724.1 or BCERE0012_RS13595 or BCERE0012_RS13600 or WP_000844891.1 or WP_000709537.1 or WP_000589749.1 or WP_000184436.1 or BCERE0012_RS12465 or WP_000816763.1 or WP_002025768.1 or BCERE0012_RS20495 or BCERE0012_RS01565 or WP_000806320.1 or BCERE0012_RS07740. MetaNetX MNXR578.
- O-Acetyl-L-homoserine + Reduced thioredoxin + thiosulfate(2-) ⇌ Acetate + H+ + L-homocysteine + Sulfite + Oxidized thioredoxin in the cytosol. O-Acetyl-L-homoserine acetate-lyase (EC 2.5.1.49), encoded by BCERE0012_RS25665 or BCERE0012_RS20485. MetaNetX MNXR93985.
- O-Acetyl-L-serine + Reduced thioredoxin + thiosulfate(2-) ⇌ Acetate + L-cysteine + H+ + Sulfite + Oxidized thioredoxin in the cytosol. cysteine synthase (Thiosulfate) (EC 2.5.1.47), encoded by BCERE0012_RS09060 or WP_001103877.1 or BCERE0012_RS00305. MetaNetX MNXR82091.
- L-cysteine + H2O → Hydrogen sulfide + Ammonium + Pyruvate in the cytosol. Cysteine Desulfhydrase (EC 4.4.1.1), encoded by BCERE0012_RS20895 or (WP_001201908.1 or BCERE0012_RS20490 or BCERE0012_RS23625 or WP_000122299.1 or WP_001175826.1). MetaNetX MNXR82085.
- O-Acetyl-L-homoserine + Hydrogen sulfide → Acetate + H+ + L-homocysteine in the cytosol. O-acetylhomoserine (thiol)-lyase (EC 2.5.1.49), encoded by 526974.3.322.peg. MetaNetX MNXR30666.
- L-homocysteine + L-serine → L-cystathionine + H2O in the cytosol. Cystathionine Beta-Synthase (EC 4.2.1.22), encoded by 526974.3.1885_5.peg or 526974.3.2467_5.peg or 526974.3.4939_8.peg. Rhea 10115; KEGG R01290; MetaNetX MNXR97019.
- L-cystathionine + H2O → 2-Oxobutanoate + L-cysteine + Ammonium in the cytosol. Cystathionine G-Lyase (EC 4.4.1.1), encoded by BCERE0012_RS20895. Rhea 14008; KEGG R01001; MetaNetX MNXR97012.
- O-Acetyl-L-homoserine + L-cysteine → Acetate + L-cystathionine + H+ in the cytosol. O-Acetyl-L-homoserine succinate-lyase (adding cysteine) (EC 2.5.1.48), encoded by 526974.3.4856.peg. MetaNetX MNXR79604.
- L-cysteine + O-Succinyl-L-homoserine ⇌ L-cystathionine + H+ + Succinate in the cytosol. O-succinylhomoserine lyase reversible (EC 4.2.99.9), encoded by BCERE0012_RS20485 or WP_000103897.1. MetaNetX MNXR15065.
- 5-Methyltetrahydrofolate + L-homocysteine → H+ + L-methionine + 5,6,7,8-Tetrahydrofolate in the cytosol. Methionine Synthase (EC 2.1.1.13), encoded by 526974.3.4854.peg. Rhea 11175; KEGG R00946; MetaNetX MNXR101481.
- H2O + L-methionine → 2-Oxobutanoate + Methanethiol + Ammonium in the cytosol. methionine g lyase (EC 4.4.1.11), encoded by WP_001046632.1. MetaNetX MNXR83302.
- L-methionine ⇌ 2-Aminobut-2-enoate + Methanethiol in the cytosol. L-methionine methanethiol-lyase, encoded by WP_001046632.1.
- L-Methionine Sulfoxide + Reduced thioredoxin ⇌ H2O + L-methionine + Oxidized thioredoxin in the cytosol. L-methionine-S-oxide reductase, reversible (EC 1.8.4.13, 1.8.4.14), encoded by BCERE0012_RS09005 or BCERE0012_RS26270. MetaNetX MNXR83306.
- 5 Methyltetrahydropteroyltri L glutamate + L-homocysteine → L-methionine + Tetrahydropteroyltri L glutamate in the cytosol. 5 methyltetrahydropteroyltriglutamate homocysteine S methyltransferase (EC 2.1.1.14), encoded by 526974.3.4577_18.peg. MetaNetX MNXR7613.
- O-Acetyl-L-serine + Hydrogen sulfide → Acetate + L-cysteine + H+ in the cytosol. cysteine synthase (EC 2.5.1.47), encoded by 526974.3.1885_5.peg or 526974.3.2467_5.peg or 526974.3.4939_8.peg. MetaNetX MNXR30965.
- Hydrogen sulfide + O-Succinyl-L-homoserine → H+ + L-homocysteine + Succinate in the cytosol. O-succinylhomoserine lyase (H2S), irreversible (EC 4.2.99.9), encoded by BCERE0012_RS25665. MetaNetX MNXR32404.
- 3-Sulfolactate ⇌ H+ + Pyruvate + Sulfite in the cytosol. 3-sulfolactate bisulfite-lyase, encoded by BCERE0012_RS25085 or WP_000610162.1 or WP_000581478.1 or BCERE0012_RS04120.
- 3-mercaptopyruvate + Sulfite → Pyruvate + thiosulfate(2-) in the cytosol. 3-Mercaptopyruvate:Cyanide Sulfurtransferase (EC 2.8.1.2), encoded by BCERE0012_RS19695. Rhea 21743; KEGG R03105.
- S-Adenosyl-L-homocysteine + H2O ⇌ Adenine + S-Ribosyl-L-homocysteine in the cytosol. S-adenosylhomocysteine nucleosidase reversible (EC 3.2.2.9), encoded by (BCERE0012_RS11880 or BCERE0012_RS20885 or BCERE0012_RS13495) and (BCERE0012_RS13495 or WP_000859290.1 or BCERE0012_RS20885 or BCERE0012_RS11880 or WP_000151939.1). MetaNetX MNXR579.
- S-Ribosyl-L-homocysteine → 4,5-dihydroxy-2,3-pentanedione + L-homocysteine in the cytosol. S-ribosylhomocysteine cleavage enzyme (EC 4.4.1.21), encoded by WP_001141371.1 or BCERE0012_RS23410. MetaNetX MNXR4623.
- S-Adenosyl-L-methionine + (S)-Corytuberine ⇌ S-Adenosyl-L-homocysteine + Magnoflorine in the cytosol. S-adenosyl-L-methionine:(S)-corytuberine N-methyltransferase, encoded by BCERE0012_RS05790 or WP_000444383.1.
- 3 S-Adenosyl-L-methionine ⇌ 3 5-Methylthioadenosine + 4 H+ + Nicotianamine in the cytosol. S-adenosyl-L-methionine:S-adenosyl-L-methionine 3-amino-3-carboxypropyltransferase, encoded by BCERE0012_RS09060 or WP_001103877.1 or BCERE0012_RS00305.
- Acetyl-CoA + L-homoserine ⇌ O-Acetyl-L-homoserine + CoA in the cytosol. homoserine O-trans-acetylase (EC 2.3.1.31), encoded by 526974.3.5355.peg. MetaNetX MNXR3046.
- L-homoserine + Succinyl-CoA → CoA + O-Succinyl-L-homoserine in the cytosol. homoserine O-succinyltransferase (EC 2.3.1.46), encoded by 526974.3.323.peg. MetaNetX MNXR3051.
- H2O + O-Succinyl-L-homoserine → 2-Oxobutanoate + H+ + Ammonium + Succinate in the cytosol. O-succinylhomoserine lyase (elimination), encoded by BCERE0012_RS20485 or WP_000103897.1.
- 3-Mercaptolactate + NAD+ ⇌ H+ + 3-mercaptopyruvate + NADH in the cytosol. 3-Mercaptolactate:NAD+ Oxidoreductase (EC 1.1.1.27), encoded by BCERE0012_RS22995 or WP_000820648.1 or WP_000715338.1 or BCERE0012_RS08635 or BCERE0012_RS24060 or WP_000715321.1. MetaNetX MNXR69411.
- hydrogen cyanide + 3-mercaptopyruvate → H+ + Pyruvate + thiocyanate in the cytosol. 3-Mercaptopyruvate Sulfurtransferase (EC 2.8.1.2), encoded by BCERE0012_RS19695. KEGG R03106; MetaNetX MNXR101422.
- Phosphoadenosine phosphosulfate + Reduced thioredoxin → 2 H+ + adenosine 3,5-bismonophosphate(4-) + Sulfite + Oxidized thioredoxin in the cytosol. RE3009C, encoded by BCERE0012_RS06830 and BCERE0012_RS06830. MetaNetX MNXR83571.
- Acetyl-CoA + L-serine → O-Acetyl-L-serine + CoA in the cytosol. Serine acetyltransferase (EC 2.3.1.30), encoded by 526974.3.2201_1.peg or 526974.3.4548_3.peg. MetaNetX MNXR4808.
- L-serine → Ammonium + Pyruvate in the cytosol. L-Serine Ammonia-Lyase Ec:4.3.1.17, encoded by BCERE0012_RS19890 and BCERE0012_RS19895. MetaNetX MNXR84190.

Genes: WP_001007608.1, BCERE0012_RS19105, WP_000798724.1, BCERE0012_RS13595, BCERE0012_RS13600, WP_000844891.1, WP_000709537.1, WP_000589749.1, WP_000184436.1, BCERE0012_RS12465, WP_000816763.1, WP_002025768.1, BCERE0012_RS20495, BCERE0012_RS01565, WP_000806320.1, BCERE0012_RS07740, BCERE0012_RS11880, BCERE0012_RS20885, BCERE0012_RS13495, WP_000859290.1, WP_000151939.1, 526974.3.322.peg, BCERE0012_RS25665, BCERE0012_RS20485, BCERE0012_RS20880, BCERE0012_RS05790, WP_000444383.1, BCERE0012_RS09060, WP_001103877.1, BCERE0012_RS00305, BCERE0012_RS20895, WP_001201908.1, BCERE0012_RS20490, BCERE0012_RS23625, WP_000122299.1, WP_001175826.1, 526974.3.1885_5.peg, 526974.3.2467_5.peg, 526974.3.4939_8.peg, BCERE0012_RS19300, BCERE0012_RS19290, WP_000027461.1, BCERE0012_RS19285, WP_000014191.1, BCERE0012_RS19695, 526974.3.5355.peg, 526974.3.323.peg, BCERE0012_RS22995, WP_000820648.1, WP_000715338.1, BCERE0012_RS08635, BCERE0012_RS24060, WP_000715321.1, BCERE0012_RS23560, 526974.3.4856.peg, WP_001046632.1, 526974.3.4854.peg, BCERE0012_RS09005, BCERE0012_RS26270, 526974.3.4577_18.peg, BCERE0012_RS06830, WP_001141371.1, BCERE0012_RS23410, 526974.3.2201_1.peg, 526974.3.4548_3.peg, WP_000103897.1, BCERE0012_RS25085, WP_000610162.1, WP_000581478.1, BCERE0012_RS04120, BCERE0012_RS19280, BCERE0012_RS19890, BCERE0012_RS19895

Subsystem: Methionine and cysteine metabolism